Lactobacillus brevis strain BM-LB13908 (Tjmoutinho/Lactobacillus): Streptomycin biosynthesis
Organism: Levilactobacillus brevis
4 reactions and 5 genes.
The model file names no subsystems; reactions are grouped by the subsystem or pathway that their identifiers have in BiGG, VMH, KEGG or MetaCyc, so a group may be only a fragment of its pathway.

1. dTDPglucose 4,6-hydro-lyase, EC 4.2.1.46
   dTDPglucose -> H2O + dTDP-4-oxo-6-deoxy-D-glucose  (cytosol)
   Genes: 1580__SBML_DOTASBML_DOT__peg_._1699

2. 1D-myo-Inositol 3-phosphate phosphohydrolase, EC 3.1.3.25
   H2O + Inositol 3-phosphate -> Phosphate + L-Inositol  (cytosol)
   Genes: 1580__SBML_DOTASBML_DOT__peg_._658

3. ATP:streptomycin 6-phosphotransferase, EC 2.7.1.72
   ATP + Streptomycin <-> ADP + Streptomycin 6-phosphate  (cytosol)
   Genes: 1580__SBML_DOTASBML_DOT__peg_._1600 or 1580__SBML_DOTASBML_DOT__peg_._2159

4. ATP:D-glucose 6-phosphotransferase, EC 2.7.1.1, 2.7.1.2
   ATP + D-Glucose <-> ADP + H+ + D-glucose-6-phosphate  (cytosol)
   Genes: 1580__SBML_DOTASBML_DOT__peg_._107

Genes: 1580__SBML_DOTASBML_DOT__peg_._1699, 1580__SBML_DOTASBML_DOT__peg_._658, 1580__SBML_DOTASBML_DOT__peg_._1600, 1580__SBML_DOTASBML_DOT__peg_._2159, 1580__SBML_DOTASBML_DOT__peg_._107